Path2Models BMID000000141217: Linoleic acid metabolism
Organism: Comamonas testosteroni (strain CNB-2)
1 reaction and 1 gene.
The model assigns no subsystems; reactions are grouped by the KEGG pathway of their KEGG reaction, so a group may be only a fragment of its pathway. Arrows are two-way because the pipeline did not curate directions.

- linoleate + 1-acylglycerophosphocholine <-> a 1,2-diacyl-sn-glycero-3-phosphocholine + H2O in the intracellular. Phosphatidylcholine 2-acylhydrolase (EC 3.1.1.4), encoded by CtCNB1_0398.